MEint14260Balanced (celawson87/reverseEcology): Branched-Chain Amino Acid Biosynthesis|Leucine Biosynthesis
Organism: an organism or community that the file does not name
3 reactions and 3 genes.

1. 3-Isopropylmalate:NAD+ oxidoreductase, EC 1.1.1.85
   NAD + 3-Isopropylmalate ⇌ H+ + NADH + 2-isopropyl-3-oxosuccinate  (cytoplasm)
   Genes: kb|g.236131.CDS.181

2. 2-Isopropylmalate hydro-lyase, EC 4.2.1.33
   2-Isopropylmalate ⇌ H2O + 2-Isopropylmaleate  (cytoplasm)
   Genes: kb|g.236131.CDS.1524 or kb|g.236131.CDS.1525

3. 3-Isopropylmalate hydro-lyase, EC 4.2.1.33
   3-Isopropylmalate ⇌ H2O + 2-Isopropylmaleate  (cytoplasm)
   Genes: kb|g.236131.CDS.1525 and kb|g.236131.CDS.1524